One subsystem of KBase model GCF_001578205.1, a genome-scale metabolic model of Bacillus pumilus: 13 reactions and 10 genes.
The model file names no subsystems; reactions are grouped by the subsystem or pathway that their identifiers have in BiGG, VMH, KEGG or MetaCyc, so a group may be only a fragment of its pathway.

- NADPH + H+ + 1-Hydroxy-2-methyl-2-butenyl 4-diphosphate => H2O + NADP + DMAPP in the cytosol. dimethyallyl diphosphate:NADP+ oxidoreductase (EC 1.17.1.2), encoded by UP12_RS11405.
- Isopentenyldiphosphate <=> DMAPP in the cytosol. Isopentenyl-diphosphate delta3-delta2-isomerase (EC 5.3.3.2), encoded by UP12_RS10280.
- Isopentenyldiphosphate + DMAPP => PPi + H+ + Geranyldiphosphate in the cytosol. Dimethylallyl-diphosphate:isopentenyl-diphosphate (EC 2.5.1.1), encoded by UP12_RS10970.
- Isopentenyldiphosphate + Geranyldiphosphate => PPi + H+ + Farnesyldiphosphate in the cytosol. Geranyl-diphosphate:isopentenyl-diphosphate geranyltrans-transferase (EC 2.5.1.10), encoded by UP12_RS10970.
- Isopentenyldiphosphate + Farnesyldiphosphate => PPi + H+ + Geranylgeranyl diphosphate in the cytosol. trans,trans-Farnesyl-diphosphate:isopentenyl-diphosphate farnesyltranstransferase (EC 2.5.1.29), encoded by UP12_RS10210 or UP12_RS10220.
- 8 Isopentenyldiphosphate + Farnesyldiphosphate <=> 8 PPi + 8 H+ + Bactoprenyl diphosphate in the cytosol. Undecaprenyl diphosphate synthase (EC 2.5.1.31), encoded by UP12_RS08055.
- NADP + 2-C-methyl-D-erythritol4-phosphate <=> NADPH + H+ + 1-deoxy-D-xylulose5-phosphate in the cytosol. 1-Deoxy-D-xylulose-5-phosphate isomeroreductase (EC 1.1.1.267), encoded by UP12_RS08065.
- NADH + H+ + 1-Hydroxy-2-methyl-2-butenyl 4-diphosphate => H2O + NAD + DMAPP in the cytosol. 1-hydroxy-2-methyl-2-(E)-butenyl 4-diphosphate reductase (dmpp) (EC 1.17.1.2), encoded by UP12_RS11405.
- NADH + H+ + 1-Hydroxy-2-methyl-2-butenyl 4-diphosphate => H2O + NAD + Isopentenyldiphosphate in the cytosol. isopentenyl-diphosphate:NAD+ oxidoreductase (EC 1.17.1.2), encoded by UP12_RS11405.
- CTP + 2-C-methyl-D-erythritol4-phosphate <=> PPi + 4--cytidine5-diphospho-2-C-methyl-D-erythritol in the cytosol. CTP: 2-C-Methyl-D-erythritol 4-phosphate cytidylyltransferase (EC 2.7.7.60), encoded by UP12_RS00605.
- ATP + 4--cytidine5-diphospho-2-C-methyl-D-erythritol <=> ADP + H+ + 2-phospho-4--cytidine5-diphospho-2-C-methyl-D-erythritol in the cytosol. ATP:4-(Cytidine 5'-diphospho)-2-C-methyl-D-erythritol 2-phosphotransferase (EC 2.7.1.148), encoded by UP12_RS00300.
- 2-phospho-4--cytidine5-diphospho-2-C-methyl-D-erythritol <=> CMP + 2-C-methyl-D-erythritol2-4-cyclodiphosphate in the cytosol. 2-Phospho-4-(cytidine 5'-diphospho)-2-C-methyl-D-erythritol CMP-lyase (cyclizing) (EC 4.6.1.12), encoded by UP12_RS00610.
- NADPH + H+ + 1-Hydroxy-2-methyl-2-butenyl 4-diphosphate => H2O + NADP + Isopentenyldiphosphate in the cytosol. isopentenyl-diphosphate:NAD(P)+ oxidoreductase (EC 1.17.1.2), encoded by UP12_RS11405.

Genes: UP12_RS11405, UP12_RS10210, UP12_RS10220, UP12_RS08065, UP12_RS10280, UP12_RS00610, UP12_RS00300, UP12_RS00605, UP12_RS10970, UP12_RS08055

Subsystem: Terpenoid backbone biosynthesis